One subsystem of phaeogem Ectocarpus sp3 FEMALE, a genome-scale metabolic model of Ectocarpus: 4 reactions and 79 genes.

reaction | equation | compartment | EC | gene rule | PMID
glycerophosphorylethanolamine phosphodiesterase | sn-glycero-3-phosphoethanolamine + H2O -> sn-glycerol 3-phosphate + ethanolamine + H+ | cytosol | - | (Ecto_sp3_F_contig4823_12212_1) or (Ecto_sp3_F_contig2818_8392_1) or (Ecto_sp3_F_contig822_16420_1) or (Ecto_sp3_F_contig2678_8023_1 and Ecto_sp3_F_contig198_5839_1 and Ecto_sp3_F_contig2518_7593_1 and Ecto_sp3_F_contig10744_701_1 and Ecto_sp3_F_contig4635_11866_1 and Ecto_sp3_F_contig1455_3278_1 and Ecto_sp3_F_contig14769_3389_1 and Ecto_sp3_F_contig14847_3435_1 and Ecto_sp3_F_contig17475_4829_1 and Ecto_sp3_F_contig11809_1492_1 and Ecto_sp3_F_contig4933_12378_1 and Ecto_sp3_F_contig3742_10333_1 and Ecto_sp3_F_contig12363_1888_1 and Ecto_sp3_F_contig6777_14855_1 and Ecto_sp3_F_contig593_13867_1 and Ecto_sp3_F_contig11338_1152_1 and Ecto_sp3_F_contig1837_5266_1 and Ecto_sp3_F_contig3192_9269_1 and Ecto_sp3_F_contig78_15943_1 and Ecto_sp3_F_contig731_15447_1 and Ecto_sp3_F_contig18904_5466_1 and Ecto_sp3_F_contig1996_5909_1 and Ecto_sp3_F_contig29597_8734_1 and Ecto_sp3_F_contig5699_13542_1 and Ecto_sp3_F_contig515_12720_1 and Ecto_sp3_F_contig12045_1664_1 and Ecto_sp3_F_contig877_16942_1 and Ecto_sp3_F_contig1442_3202_1 and Ecto_sp3_F_contig22500_6800_1 and Ecto_sp3_F_contig11976_1612_1 and Ecto_sp3_F_contig4316_11323_1 and Ecto_sp3_F_contig5798_13693_1 and Ecto_sp3_F_contig3026_8909_1 and Ecto_sp3_F_contig2436_7342_1 and Ecto_sp3_F_contig8527_16714_1 and Ecto_sp3_F_contig11013_905_1) or (Ecto_sp3_F_contig2653_7964_1) or (Ecto_sp3_F_contig15363_3741_1 and Ecto_sp3_F_contig2818_8392_1) or (Ecto_sp3_F_contig476_12091_1) | -
RXN-15035 | 1-(oleoyl)-sn-glycero-3-phosphoethanolamine + H2O -> sn-glycero-3-phosphoethanolamine + oleate + H+ | cytosol | - | (Ecto_sp3_F_contig17362_4774_1) or (Ecto_sp3_F_contig2510_7568_1) or (Ecto_sp3_F_contig4783_12133_1) or (Ecto_sp3_F_contig520_12798_1) or (Ecto_sp3_F_contig222_6701_1) or (Ecto_sp3_F_contig9805_17860_1) or (Ecto_sp3_F_contig6252_14285_1) or (Ecto_sp3_F_contig2640_7938_1) or (Ecto_sp3_F_contig2163_6507_1) or (Ecto_sp3_F_contig9092_17265_1) or (Ecto_sp3_F_contig13282_2501_1) or (Ecto_sp3_F_contig17537_4853_1) or (Ecto_sp3_F_contig20814_6222_1) | -
RXN-15036 | oleoyl-CoA + 1-(oleoyl)-sn-glycero-3-phosphoethanolamine <-> 1-18:1-2-18:1-phosphatidylethanolamine + CoA | cytosol | - | (Ecto_sp3_F_contig77_15858_1) or (Ecto_sp3_F_contig23741_7174_1) or (Ecto_sp3_F_contig6715_14791_1) or (Ecto_sp3_F_contig53_12943_1) or (Ecto_sp3_F_contig2636_7928_1) | -
phospholipase A2 | 1-18:1-2-18:1-phosphatidylethanolamine + H2O -> 1-(oleoyl)-sn-glycero-3-phosphoethanolamine + oleate + H+ | cytosol | - | (Ecto_sp3_F_contig31_9049_1) or (Ecto_sp3_F_contig2640_7938_1) or (Ecto_sp3_F_contig673_14810_1) or (Ecto_sp3_F_contig5331_12990_1) or (Ecto_sp3_F_contig520_12798_1) or (Ecto_sp3_F_contig15442_3791_1) or (Ecto_sp3_F_contig9777_17841_1 and Ecto_sp3_F_contig46160_11838_1 and Ecto_sp3_F_contig2105_6310_1) or (Ecto_sp3_F_contig2411_7279_1) or (Ecto_sp3_F_contig16402_4316_1 and Ecto_sp3_F_contig12470_1966_1) or (Ecto_sp3_F_contig673_14810_1 and Ecto_sp3_F_contig3977_10733_1) or (Ecto_sp3_F_contig3053_8963_1) or (Ecto_sp3_F_contig9777_17841_1) or (Ecto_sp3_F_contig16402_4316_1) or (Ecto_sp3_F_contig9777_17841_1 and Ecto_sp3_F_contig2105_6310_1) or (Ecto_sp3_F_contig3977_10733_1) or (Ecto_sp3_F_contig46160_11838_1) or (Ecto_sp3_F_contig12470_1966_1) or (Ecto_sp3_F_contig5513_13266_1 and Ecto_sp3_F_contig2267_6850_1 and Ecto_sp3_F_contig2267_6851_1) or (Ecto_sp3_F_contig9805_17860_1) or (Ecto_sp3_F_contig8404_16592_1) or (Ecto_sp3_F_contig13197_2445_1 and Ecto_sp3_F_contig20718_6188_1) or (Ecto_sp3_F_contig4694_11971_1) | -

Genes: Ecto_sp3_F_contig4823_12212_1, Ecto_sp3_F_contig2818_8392_1, Ecto_sp3_F_contig822_16420_1, Ecto_sp3_F_contig2678_8023_1, Ecto_sp3_F_contig198_5839_1, Ecto_sp3_F_contig2518_7593_1, Ecto_sp3_F_contig10744_701_1, Ecto_sp3_F_contig4635_11866_1, Ecto_sp3_F_contig1455_3278_1, Ecto_sp3_F_contig14769_3389_1, Ecto_sp3_F_contig14847_3435_1, Ecto_sp3_F_contig17475_4829_1, Ecto_sp3_F_contig11809_1492_1, Ecto_sp3_F_contig4933_12378_1, Ecto_sp3_F_contig3742_10333_1, Ecto_sp3_F_contig12363_1888_1, Ecto_sp3_F_contig6777_14855_1, Ecto_sp3_F_contig593_13867_1, Ecto_sp3_F_contig11338_1152_1, Ecto_sp3_F_contig1837_5266_1, Ecto_sp3_F_contig3192_9269_1, Ecto_sp3_F_contig78_15943_1, Ecto_sp3_F_contig731_15447_1, Ecto_sp3_F_contig18904_5466_1, Ecto_sp3_F_contig1996_5909_1, Ecto_sp3_F_contig29597_8734_1, Ecto_sp3_F_contig5699_13542_1, Ecto_sp3_F_contig515_12720_1, Ecto_sp3_F_contig12045_1664_1, Ecto_sp3_F_contig877_16942_1, Ecto_sp3_F_contig1442_3202_1, Ecto_sp3_F_contig22500_6800_1, Ecto_sp3_F_contig11976_1612_1, Ecto_sp3_F_contig4316_11323_1, Ecto_sp3_F_contig5798_13693_1, Ecto_sp3_F_contig3026_8909_1, Ecto_sp3_F_contig2436_7342_1, Ecto_sp3_F_contig8527_16714_1, Ecto_sp3_F_contig11013_905_1, Ecto_sp3_F_contig2653_7964_1, Ecto_sp3_F_contig15363_3741_1, Ecto_sp3_F_contig476_12091_1, Ecto_sp3_F_contig17362_4774_1, Ecto_sp3_F_contig2510_7568_1, Ecto_sp3_F_contig4783_12133_1, Ecto_sp3_F_contig520_12798_1, Ecto_sp3_F_contig222_6701_1, Ecto_sp3_F_contig9805_17860_1, Ecto_sp3_F_contig6252_14285_1, Ecto_sp3_F_contig2640_7938_1, Ecto_sp3_F_contig2163_6507_1, Ecto_sp3_F_contig9092_17265_1, Ecto_sp3_F_contig13282_2501_1, Ecto_sp3_F_contig17537_4853_1, Ecto_sp3_F_contig20814_6222_1, Ecto_sp3_F_contig77_15858_1, Ecto_sp3_F_contig23741_7174_1, Ecto_sp3_F_contig6715_14791_1, Ecto_sp3_F_contig53_12943_1, Ecto_sp3_F_contig2636_7928_1, Ecto_sp3_F_contig31_9049_1, Ecto_sp3_F_contig673_14810_1, Ecto_sp3_F_contig5331_12990_1, Ecto_sp3_F_contig15442_3791_1, Ecto_sp3_F_contig9777_17841_1, Ecto_sp3_F_contig46160_11838_1, Ecto_sp3_F_contig2105_6310_1, Ecto_sp3_F_contig2411_7279_1, Ecto_sp3_F_contig16402_4316_1, Ecto_sp3_F_contig12470_1966_1, Ecto_sp3_F_contig3977_10733_1, Ecto_sp3_F_contig3053_8963_1, Ecto_sp3_F_contig5513_13266_1, Ecto_sp3_F_contig2267_6850_1, Ecto_sp3_F_contig2267_6851_1, Ecto_sp3_F_contig8404_16592_1, Ecto_sp3_F_contig13197_2445_1, Ecto_sp3_F_contig20718_6188_1, Ecto_sp3_F_contig4694_11971_1

Subsystem: phospholipid remodeling (phosphatidylethanolamine, yeast)